Reactions with no subsystem in an organism or community that the file does not name (part 11 of 13)
Subsystem of diel_rice_poolman_model (LucianaMartins26/DielModels), a genome-scale metabolic model of an organism or community that the file does not name. It holds 3470 reactions.

2653. RXN-2562 (reac_877_Night)
   DELTA-TOCOPHEROL Night + S-ADENOSYLMETHIONINE Night ⇌ BETA-TOCOPHEROL Night + ADENOSYL-HOMO-CYS Night  (defaultCompartment Night)

2654. RXN-2762 (reac_885_Night)
   2-METHYL-6-SOLANYL-14-BENZOQUINONE Night + S-ADENOSYLMETHIONINE Night ⇌ PLASTOQUINONE-9 Night + ADENOSYL-HOMO-CYS Night  (defaultCompartment Night)

2655. RXN-3422 (reac_905_Night)
   5-HYDROXY-FERULIC-ACID Night + S-ADENOSYLMETHIONINE Night ⇌ SINAPATE Night + ADENOSYL-HOMO-CYS Night  (defaultCompartment Night)

2656. RXN-3481 (reac_907_Night)
   DAIDZEIN Night + S-ADENOSYLMETHIONINE Night ⇌ CPD-3343 Night + ADENOSYL-HOMO-CYS Night  (defaultCompartment Night)

2657. RXN-3501 (reac_909_Night)
   CPD-3041 Night + S-ADENOSYLMETHIONINE Night ⇌ CPD-3361 Night + ADENOSYL-HOMO-CYS Night  (defaultCompartment Night)

2658. RXN-3542 (reac_914_Night)
   DAIDZEIN Night + S-ADENOSYLMETHIONINE Night ⇌ FORMONONETIN Night + ADENOSYL-HOMO-CYS Night  (defaultCompartment Night)

2659. RXN-3625 (reac_918_Night)
   CPD-3502 Night ⇌ WATER Night + FORMONONETIN Night  (defaultCompartment Night)

2660. RXN-3762 (reac_922_Night)
   NADPH Night + FORMONONETIN Night + OXYGEN-MOLECULE Night ⇌ CALYCOSIN Night + WATER Night + NADP Night  (defaultCompartment Night)

2661. RXN-3763 (reac_923_Night)
   NADPH Night + OXYGEN-MOLECULE Night + CALYCOSIN Night ⇌ CPD-3628 Night + 2 WATER Night + NADP Night  (defaultCompartment Night)

2662. RXN-3562 (reac_915_Night)
   NADPH Night + 2-HYDROXYFORMONONETIN Night ⇌ CPD-3401 Night + NADP Night  (defaultCompartment Night)

2663. RXN-3601 (reac_916_Night)
   NADPH Night + CPD-3401 Night + PROTON Night ⇌ CPD-3441 Night + NADP Night  (defaultCompartment Night)

2664. RXN-3761 (reac_921_Night)
   NADPH Night + BIOCHANIN-A Night + OXYGEN-MOLECULE Night ⇌ CPD-3622 Night + WATER Night + NADP Night  (defaultCompartment Night)

2665. RXN-3765 (reac_924_Night)
   CPD-3628 Night + NADPH Night + OXYGEN-MOLECULE Night ⇌ CPD-3629 Night + WATER Night + NADP Night  (defaultCompartment Night)

2666. RXN-3766 (reac_925_Night)
   NADPH Night + CPD-3629 Night ⇌ CPD-3630 Night + NADP Night  (defaultCompartment Night)

2667. RXN-3768 (reac_926_Night)
   NADPH Night + CPD-3630 Night ⇌ CPD-3631 Night + WATER Night + NADP Night  (defaultCompartment Night)

2668. RXN-4144 (reac_928_Night)
   2 NADPH Night + ALPHA-METHYL-5-ALPHA-ERGOSTA Night ⇌ CPD-4081 Night + 2 NADP Night  (defaultCompartment Night)

2669. RXN-4210 (reac_931_Night)
   2 NADPH Night + CPD-4126 Night ⇌ CPD-4127 Night + 2 NADP Night  (defaultCompartment Night)

2670. RXN-4225 (reac_935_Night)
   CPD-707 Night + NADPH Night + OXYGEN-MOLECULE Night ⇌ CPD-3943 Night + WATER Night + NADP Night  (defaultCompartment Night)

2671. RXN-4229 (reac_938_Night)
   NADPH Night + CPD-3945 Night ⇌ CPD-3946 Night + NADP Night  (defaultCompartment Night)

2672. RXN-4230 (reac_939_Night)
   CPD-709 Night + NADPH Night + OXYGEN-MOLECULE Night ⇌ WATER Night + CPD-3946 Night + NADP Night  (defaultCompartment Night)

2673. RXN-4231 (reac_940_Night)
   CPD-698 Night + NADPH Night + OXYGEN-MOLECULE Night ⇌ WATER Night + CPD-3945 Night + NADP Night  (defaultCompartment Night)

2674. RXN-4242 (reac_941_Night)
   NADP Night + CPD-707 Night ⇌ CPD-8135 Night + NADPH Night  (defaultCompartment Night)

2675. RXN-4243 (reac_942_Night)
   CPD-4143 Night + NADP Night ⇌ CPD-4162 Night + NADPH Night  (defaultCompartment Night)

2676. RXN-4304 (reac_944_Night)
   NADPH Night + WATER Night + CPD-4201 Night ⇌ CPD-4202 Night + NADP Night  (defaultCompartment Night)

2677. RXN-4306 (reac_946_Night)
   NADPH Night + WATER Night + CPD-4203 Night ⇌ CPD-4204 Night + NADP Night  (defaultCompartment Night)

2678. RXN-4308 (reac_948_Night)
   NADPH Night + WATER Night + CPD-4205 Night ⇌ CPD-4206 Night + NADP Night  (defaultCompartment Night)

2679. RXN-4801 (reac_990_Night)
   CPD-4664 Night + 2 NADPH Night + OXYGEN-MOLECULE Night ⇌ CPD-4663 Night + WATER Night + 2 NADP Night  (defaultCompartment Night)

2680. RXN-4802 (reac_991_Night)
   CPD-4664 Night + 2 NADPH Night + OXYGEN-MOLECULE Night ⇌ CPD-4662 Night + WATER Night + 2 NADP Night  (defaultCompartment Night)

2681. RXN-4803 (reac_992_Night)
   CPD-4663 Night + 2 NADPH Night + OXYGEN-MOLECULE Night ⇌ CPD-4661 Night + WATER Night + 2 NADP Night  (defaultCompartment Night)

2682. RXN-4804 (reac_993_Night)
   CPD-4662 Night + 2 NADPH Night + OXYGEN-MOLECULE Night ⇌ WATER Night + CPD-4661 Night + 2 NADP Night  (defaultCompartment Night)

2683. RXN-5161 (reac_1010_Night)
   CPD-1090 Night + NADP Night ⇌ CPD-4941 Night + NADPH Night  (defaultCompartment Night)

2684. RXN-5162 (reac_1011_Night)
   CPD-4941 Night + NADP Night ⇌ CPD-4942 Night + NADPH Night  (defaultCompartment Night)

2685. RXN-5163 (reac_1012_Night)
   NADPH Night + CPD-4942 Night ⇌ CPD-1909 Night + NADP Night  (defaultCompartment Night)

2686. RXN-5164 (reac_1013_Night)
   NADPH Night + CPD-4942 Night ⇌ CPD-4943 Night + NADP Night  (defaultCompartment Night)

2687. RXN-5165 (reac_1014_Night)
   NADPH Night + CPD-4943 Night ⇌ CPD-4944 Night + NADP Night  (defaultCompartment Night)

2688. RXN-5166 (reac_1015_Night)
   NADPH Night + CPD-4943 Night ⇌ CPD-4945 Night + NADP Night  (defaultCompartment Night)

2689. RXN-5221 (reac_1021_Night)
   CPD-4942 Night + 2 NADPH Night + OXYGEN-MOLECULE Night ⇌ CPD-4981 Night + 2 WATER Night + 2 NADP Night  (defaultCompartment Night)

2690. RXN-5242 (reac_1022_Night)
   PROTON Night + NADPH Night + ENT-KAUR-16-EN-19-OL Night + OXYGEN-MOLECULE Night ⇌ ENT-KAUR-16-EN-19-AL Night + 2 WATER Night + NADP Night  (defaultCompartment Night)

2691. RXN-525 (reac_1023_Night)
   DIHYDROKAEMPFEROL-CMPD Night + NADPH Night + OXYGEN-MOLECULE Night ⇌ CPD-474 Night + WATER Night + NADP Night  (defaultCompartment Night)

2692. RXN-5282 (reac_1025_Night)
   MG-PROTOPORPHYRIN-MONOMETHYL-ESTER Night + PROTON Night + NADPH Night + OXYGEN-MOLECULE Night ⇌ 13-HYDROXY-MAGNESIUM-PROTOPORP Night + WATER Night + NADP Night  (defaultCompartment Night)

2693. RXN-5283 (reac_1026_Night)
   PROTON Night + NADPH Night + 13-HYDROXY-MAGNESIUM-PROTOPORP Night + OXYGEN-MOLECULE Night ⇌ 131-OXO-MAGNESIUM-PROTOPORPHYRIN-IX-13-M Night + 2 WATER Night + NADP Night  (defaultCompartment Night)

2694. RXN-5284 (reac_1027_Night)
   131-OXO-MAGNESIUM-PROTOPORPHYRIN-IX-13-M Night + PROTON Night + NADPH Night + OXYGEN-MOLECULE Night ⇌ DIVINYL-PROTOCHLOROPHYLLIDE-A Night + 2 WATER Night + NADP Night  (defaultCompartment Night)

2695. RXN-5285 (reac_1028_Night)
   NADPH Night + DIVINYL-PROTOCHLOROPHYLLIDE-A Night + PROTON Night ⇌ DIVINYLCHLOROPHYLLIDE-A Night + NADP Night  (defaultCompartment Night)

2696. RXN-5603-(NADP) (reac_1055_Night)
   NADP Night + CPD-341 Night ⇌ NADPH Night + INDOLE_ACETALDEHYDE Night  (defaultCompartment Night)

2697. RXN-5901 (reac_1062_Night)
   NADPH Night + ACETOACETYL-COA Night ⇌ CPD-650 Night + NADP Night  (defaultCompartment Night)

2698. RXN-5921-(NADP) (reac_1064_Night)
   PROTON Night + NADPH Night + DL-CARNITINE Night + OXYGEN-MOLECULE Night ⇌ WATER Night + TRIMETHYLAMINE Night + CPD-5682 Night + NADP Night  (defaultCompartment Night)

2699. RXN-5961 (reac_1065_Night)
   CPD1F-118 Night + NADPH Night + OXYGEN-MOLECULE Night ⇌ CPD-5661 Night + WATER Night + NADP Night  (defaultCompartment Night)

2700. RXN-5962 (reac_1066_Night)
   NADPH Night + OXYGEN-MOLECULE Night + CPD-5661 Night ⇌ CPD1F-119 Night + WATER Night + NADP Night  (defaultCompartment Night)

2701. RXN-600 (reac_1069_Night)
   NADPH Night + CPD-474 Night ⇌ NADP Night + CPD-590 Night  (defaultCompartment Night)

2702. RXN-6002-(NADP) (reac_1071_Night)
   WATER Night + CPD-5682 Night + NADP Night ⇌ PROTON Night + NADPH Night + MAL Night  (defaultCompartment Night)

2703. RXN-6002-(NAD) (reac_1070_Night)
   NAD Night + WATER Night + CPD-5682 Night ⇌ NADH Night + PROTON Night + MAL Night  (defaultCompartment Night)

2704. chl MalOxAc tx (chl_MalOxAc_tx_Night)
   OXALACETIC_ACID Night + MAL_str Night ⇌ OAA_str Night + MAL Night  (defaultCompartment Night)

2705. chl_MalDH (chl_MalDH_Night)
   MAL_str Night + NADP_str Night ⇌ OAA_str Night + NADPH_str Night + x_Proton_str Night  (defaultCompartment Night)

2706. chl_G3Pdh (chl_G3Pdh_Night)
   BPGA_str Night + NADPH_str Night + x_Proton_str Night ⇌ NADP_str Night + GAP_str Night + Pi_str Night  (defaultCompartment Night)

2707. chl GAP tx (chl_GAP_tx_Night)
   Pi_str Night + GAP Night ⇌ Pi Night + GAP_str Night  (defaultCompartment Night)

2708. chl_TKL1 (chl_TKL1_Night)
   GAP_str Night + F6P_str Night ⇌ X5P_str Night + E4P_str Night  (defaultCompartment Night)

2709. chl_TKL2 (chl_TKL2_Night)
   S7P_str Night + GAP_str Night ⇌ X5P_str Night + R5P_str Night  (defaultCompartment Night)

2710. chl_R5Piso (chl_R5Piso_Night)
   R5P_str Night ⇌ Ru5P_str Night  (defaultCompartment Night)

2711. chl_X5Piso (chl_X5Piso_Night)
   X5P_str Night ⇌ Ru5P_str Night  (defaultCompartment Night)

2712. chl Ru5P tx (chl_Ru5P_tx_Night)
   RIBULOSE-5P Night + Pi_str Night ⇌ Pi Night + R5P_str Night  (defaultCompartment Night)

2713. RXN-6261 (reac_1079_Night)
   CPD-691 Night + R-1-AMINOPROPAN-2-YL-PHOSPHATE Night + ATP Night ⇌ ADP Night + Pi Night + ADENOSYLCOBINAMIDE-P Night  (defaultCompartment Night)

2714. RXN-7607 (reac_1145_Night)
   WATER Night + IMP Night ⇌ Pi Night + INOSINE Night  (defaultCompartment Night)

2715. INOSINEKIN-RXN (reac_560_Night)
   INOSINE Night + ATP Night ⇌ IMP Night + ADP Night  (defaultCompartment Night)

2716. RXN-7703 (reac_1180_Night)
   NADPH Night + WATER Night ⇌ NADH Night + Pi Night  (defaultCompartment Night)

2717. RXN-5921-(NAD) (reac_1063_Night)
   DL-CARNITINE Night + NADH Night + PROTON Night + OXYGEN-MOLECULE Night ⇌ TRIMETHYLAMINE Night + CPD-5682 Night + NAD Night + WATER Night  (defaultCompartment Night)

2718. RXN-6021 (reac_1073_Night)
   NAD Night + CHOLINE Night ⇌ BETAINE_ALDEHYDE Night + NADH Night + PROTON Night  (defaultCompartment Night)

2719. RXN-6268 (reac_1080_Night)
   BETAINE-ALDEHYDE-HYDRATE Night ⇌ WATER Night + BETAINE_ALDEHYDE Night  (defaultCompartment Night)

2720. METHYLACYLYLCOA-HYDROXY-RXN (reac_623_Night)
   WATER Night + METHACRYLYL-COA Night ⇌ 3-HYDROXY-ISOBUTYRYL-COA Night  (defaultCompartment Night)

2721. METHYLGLUTACONYL-COA-HYDRATASE-RXN (reac_626_Night)
   3-HYDROXY-3-METHYL-GLUTARYL-COA Night ⇌ WATER Night + TRANS-3-METHYL-GLUTACONYL-COA Night  (defaultCompartment Night)

2722. O-SUCCINYLBENZOATE-COA-SYN-RXN (reac_665_Night)
   SUCCINYL-OH-CYCLOHEXADIENE-COOH Night ⇌ WATER Night + O-SUCCINYLBENZOATE Night  (defaultCompartment Night)

2723. POLYAMINE-OXIDASE-RXN (reac_708_Night)
   N1-ACETYLSPERMINE Night + WATER Night + OXYGEN-MOLECULE Night ⇌ CPD-568 Night + 3-AMINO-PROPANAL Night + HYDROGEN-PEROXIDE Night  (defaultCompartment Night)

2724. L-ASPARTATE-OXID-RXN (reac_580_Night)
   L-ASPARTATE Night + OXYGEN-MOLECULE Night ⇌ IMINOASPARTATE Night + HYDROGEN-PEROXIDE Night  (defaultCompartment Night)

2725. PNPOXI-RXN (reac_707_Night)
   OXYGEN-MOLECULE Night + PYRIDOXINE-5P Night ⇌ PYRIDOXAL_PHOSPHATE Night + HYDROGEN-PEROXIDE Night  (defaultCompartment Night)

2726. RXN-3521 (reac_910_Night)
   2 ASCORBATE Night + HYDROGEN-PEROXIDE Night ⇌ 2 WATER Night + 2 CPD-318 Night  (defaultCompartment Night)

2727. PORPHOBILSYNTH-RXN (reac_709_Night)
   2 5-AMINO-LEVULINATE Night ⇌ 2 WATER Night + PORPHOBILINOGEN Night  (defaultCompartment Night)

2728. PREPHENATEDEHYDRAT-RXN (reac_717_Night)
   PREPHENATE Night ⇌ WATER Night + PHENYL-PYRUVATE Night + CARBON-DIOXIDE Night  (defaultCompartment Night)

2729. PSEUDOURIDYLATE-SYNTHASE-RXN (reac_734_Night)
   URACIL Night + RIBOSE-5P Night ⇌ PSEUDOURIDINE-5-P Night + WATER Night  (defaultCompartment Night)

2730. R127-RXN (reac_754_Night)
   WATER Night + XANTHINE Night ⇌ 5-UREIDO-4-IMIDAZOLE_CARBOXYLATE Night  (defaultCompartment Night)

2731. R145-RXN (reac_757_Night)
   CPD-1063 Night ⇌ CPD-84 Night + WATER Night  (defaultCompartment Night)

2732. R310-RXN (reac_764_Night)
   WATER Night + ACRYLONITRILE Night ⇌ ACRYLAMIDE Night  (defaultCompartment Night)

2733. R312-RXN (reac_766_Night)
   EPYRIDALDOX Night ⇌ 3-CYANOPYRIDINE Night + WATER Night  (defaultCompartment Night)

2734. R344-RXN (reac_773_Night)
   WATER Night + CPD-694 Night + ATP Night ⇌ P3I Night + CPD-690 Night  (defaultCompartment Night)

2735. R63-RXN (reac_786_Night)
   WATER Night + CPD-60 Night ⇌ N-FORMIMINO-GLYCINE Night  (defaultCompartment Night)

2736. R9-RXN (reac_791_Night)
   CPD-650 Night ⇌ WATER Night + CROTONYL-COA Night  (defaultCompartment Night)

2737. RXN-1065 (reac_807_Night)
   WATER Night + 910-EPOXY-18-HYDROXYSTEARATE Night ⇌ 91018-TRIHYDROXYSTEARATE Night  (defaultCompartment Night)

2738. RXN-1403 (reac_833_Night)
   INDOLE-3-ACETALDOXIME Night ⇌ INDOLEYL-CPD Night + WATER Night  (defaultCompartment Night)

2739. RXN-1827 (reac_851_Night)
   WATER Night + 2 1-4-alpha-D-Glucan Night ⇌ ALPHA-MALTOSE Night  (defaultCompartment Night)

2740. RXN-2141 (reac_867_Night)
   WATER Night + ALPHA-MALTOSE Night ⇌ 2 ALPHA-GLUCOSE Night  (defaultCompartment Night)

2741. RXN0-5183 (reac_1386_Night)
   WATER Night + MALTOTRIOSE Night ⇌ ALPHA-GLUCOSE Night + MALTOSE Night  (defaultCompartment Night)

2742. RXN-2001 (reac_857_Night)
   CO-A Night + CPD-674 Night ⇌ WATER Night + CINNAMOYL-COA Night  (defaultCompartment Night)

2743. RXN-2002 (reac_858_Night)
   WATER Night + CINNAMOYL-COA Night ⇌ HYDROXYCINNAMOYL-COA Night  (defaultCompartment Night)

2744. RXN-2009 (reac_864_Night)
   WATER Night + SALICYLOYL-COA Night ⇌ CO-A Night + CPD-110 Night  (defaultCompartment Night)

2745. NAPHTHOATE-SYN-RXN (reac_650_Night)
   O-SUCCINYLBENZOYL-COA Night ⇌ CO-A Night + DIHYDROXYNAPHTHOATE Night  (defaultCompartment Night)

2746. RXN-7568 (reac_1136_Night)
   PHYTYL-PYROPHOSPHATE Night + DIHYDROXYNAPHTHOATE Night ⇌ CPD-6947 Night + PPI Night + CARBON-DIOXIDE Night  (defaultCompartment Night)

2747. PRTRANS-RXN (reac_731_Night)
   PPI Night + N-(5-PHOSPHORIBOSYL)-ANTHRANILATE Night ⇌ ANTHRANILATE Night + PRPP Night  (defaultCompartment Night)

2748. QUINOPRIBOTRANS-RXN (reac_749_Night)
   PPI Night + NICOTINATE_NUCLEOTIDE Night + CARBON-DIOXIDE Night ⇌ QUINOLINATE Night + PRPP Night  (defaultCompartment Night)

2749. URACIL-PRIBOSYLTRANS-RXN (reac_1650_Night)
   PPI Night + UMP Night ⇌ URACIL Night + PRPP Night  (defaultCompartment Night)

2750. URA-PHOSPH-RXN (reac_1649_Night)
   Pi Night + DEOXYURIDINE Night ⇌ DEOXY-RIBOSE-1P Night + URACIL Night  (defaultCompartment Night)

2751. URPHOS-RXN (reac_1658_Night)
   Pi Night + URIDINE Night ⇌ RIBOSE-1P Night + URACIL Night  (defaultCompartment Night)

2752. XANTHOSINEPHOSPHORY-RXN (reac_1661_Night)
   Pi Night + XANTHOSINE Night ⇌ RIBOSE-1P Night + XANTHINE Night  (defaultCompartment Night)

2753. RXN0-363 (reac_1377_Night)
   WATER Night + XANTHOSINE Night ⇌ RIBOSE Night + XANTHINE Night  (defaultCompartment Night)

2754. RXN-4315 (reac_955_Night)
   WATER Night + CPD-4207 Night ⇌ CPD-4209 Night + RIBOSE Night  (defaultCompartment Night)

2755. RXN-4318 (reac_958_Night)
   WATER Night + CPD-4208 Night ⇌ CPD-4210 Night + RIBOSE Night  (defaultCompartment Night)

2756. RXN-4541 (reac_965_Night)
   CPD-4442 Night + WATER Night ⇌ CPD-4441 Night + RIBOSE Night  (defaultCompartment Night)

2757. RXN-4317 (reac_957_Night)
   WATER Night + CPD-4209 Night ⇌ CPD-4210 Night + 2 PROTON Night  (defaultCompartment Night)

2758. RXN-4316 (reac_956_Night)
   WATER Night + CPD-4207 Night ⇌ CPD-4208 Night + 2 PROTON Night  (defaultCompartment Night)

2759. RXN-7183-(NAD) (reac_1118_Night)
   NAD Night + l-delta(1)-pyrroline_5-carboxylate Night + WATER Night ⇌ NADH Night + PROTON Night + GLT Night  (defaultCompartment Night)

2760. PREPHENATE-TRANSAMINE-RXN (reac_716_Night)
   PREPHENATE Night + GLT Night ⇌ CPD-659 Night + 2-KETOGLUTARATE Night  (defaultCompartment Night)

2761. PSERTRANSAM-RXN (reac_732_Night)
   3-P-SERINE Night + 2-KETOGLUTARATE Night ⇌ 3-P-HYDROXYPYRUVATE Night + GLT Night  (defaultCompartment Night)

2762. PSERTRANSAMPYR-RXN (reac_733_Night)
   3OH-4P-OH-ALPHA-KETOBUTYRATE Night + GLT Night ⇌ 4-PHOSPHONOOXY-THREONINE Night + 2-KETOGLUTARATE Night  (defaultCompartment Night)

2763. RXN-5184 (reac_1019_Night)
   GLT Night + N-ACETYL-AAA-SEMIALDEHYDE Night ⇌ N-ACETYL-L-LYSINE Night + 2-KETOGLUTARATE Night  (defaultCompartment Night)

2764. RXN-5185 (reac_1020_Night)
   WATER Night + N-ACETYL-L-LYSINE Night ⇌ LYS Night + ACET Night  (defaultCompartment Night)

2765. RXN-721 (reac_1125_Night)
   CYS Night + CPD-667 Night ⇌ L-CYSTATHIONINE Night + ACET Night  (defaultCompartment Night)

2766. RXN-744 (reac_1133_Night)
   3 OXYGEN-MOLECULE Night + CPD-730 Night ⇌ CPD-731 Night + 3 ACET Night  (defaultCompartment Night)

2767. UDPACYLGLCNACDEACETYL-RXN (reac_1640_Night)
   UDP-OHMYR-ACETYLGLUCOSAMINE Night + WATER Night ⇌ UDP-OHMYR-GLUCOSAMINE Night + ACET Night  (defaultCompartment Night)

2768. RXN-745 (reac_1134_Night)
   CPD-731 Night ⇌ CPD-734 Night  (defaultCompartment Night)

2769. RXN1F-28 (reac_1422_Night)
   CPD-734 Night + S-ADENOSYLMETHIONINE Night ⇌ CPD1F-2 Night + ADENOSYL-HOMO-CYS Night  (defaultCompartment Night)

2770. RXN-3624 (reac_917_Night)
   2-HYDROXYISOFLAVANONE Night + S-ADENOSYLMETHIONINE Night ⇌ CPD-3502 Night + ADENOSYL-HOMO-CYS Night  (defaultCompartment Night)

2771. RXN-3642 (reac_919_Night)
   S-ADENOSYLMETHIONINE Night + CPD-3141 Night ⇌ CPD-3521 Night + ADENOSYL-HOMO-CYS Night  (defaultCompartment Night)

2772. RXN-3645 (reac_920_Night)
   S-ADENOSYLMETHIONINE Night + CPD-3141 Night ⇌ BIOCHANIN-A Night + ADENOSYL-HOMO-CYS Night  (defaultCompartment Night)

2773. RXN-4021 (reac_927_Night)
   S-ADENOSYLMETHIONINE Night + CYCLOARTENOL Night ⇌ CPD-696 Night + ADENOSYL-HOMO-CYS Night  (defaultCompartment Night)

2774. RXN-5501 (reac_1050_Night)
   CPD-3161 Night + S-ADENOSYLMETHIONINE Night ⇌ CPD-5421 Night + ADENOSYL-HOMO-CYS Night  (defaultCompartment Night)

2775. RXN-5642 (reac_1057_Night)
   S-ADENOSYLMETHIONINE Night + CPD-406 Night ⇌ CPD-5441 Night + ADENOSYL-HOMO-CYS Night  (defaultCompartment Night)

2776. RXN-6461 (reac_1092_Night)
   B-ALANINE Night + S-ADENOSYLMETHIONINE Night ⇌ CPD-6141 Night + ADENOSYL-HOMO-CYS Night  (defaultCompartment Night)

2777. RXN-6462 (reac_1093_Night)
   CPD-6141 Night + S-ADENOSYLMETHIONINE Night ⇌ CPD-6142 Night + ADENOSYL-HOMO-CYS Night  (defaultCompartment Night)

2778. RXN-6464 (reac_1094_Night)
   S-ADENOSYLMETHIONINE Night + CPD-6142 Night ⇌ CPD-6181 Night + ADENOSYL-HOMO-CYS Night  (defaultCompartment Night)

2779. RXN-7421 (reac_1131_Night)
   OLEATE-CPD Night + S-ADENOSYLMETHIONINE Night ⇌ DIHYDROSTERCULIC-ACID Night + ADENOSYL-HOMO-CYS Night  (defaultCompartment Night)

2780. RXN-7569 (reac_1137_Night)
   CPD-6947 Night + S-ADENOSYLMETHIONINE Night ⇌ 2-METHYL-3-PHYTYL-14-NAPHTHOQUINONE Night + ADENOSYL-HOMO-CYS Night  (defaultCompartment Night)

2781. RXN-7689 (reac_1175_Night)
   CPD-6991 Night + S-ADENOSYLMETHIONINE Night ⇌ CPD-7028 Night + ADENOSYL-HOMO-CYS Night  (defaultCompartment Night)

2782. RXN-8262 (reac_1256_Night)
   CPD-520 Night + S-ADENOSYLMETHIONINE Night ⇌ CPD-8004 Night + ADENOSYL-HOMO-CYS Night  (defaultCompartment Night)

2783. RXN-MG-PROTOPORPHYRIN-METHYLESTER-SYN (reac_1367_Night)
   MG-PROTOPORPHYRIN Night + S-ADENOSYLMETHIONINE Night ⇌ ADENOSYL-HOMO-CYS Night + MG-PROTOPORPHYRIN-MONOMETHYL-ESTER Night  (defaultCompartment Night)

2784. RXN3O-178 (reac_1436_Night)
   ZYMOSTEROL Night + S-ADENOSYLMETHIONINE Night ⇌ FECOSTEROL Night + ADENOSYL-HOMO-CYS Night  (defaultCompartment Night)

2785. RXN3O-203 (reac_1438_Night)
   FECOSTEROL Night ⇌ EPISTEROL Night  (defaultCompartment Night)

2786. RXN-706 (reac_1108_Night)
   EPISTEROL Night ⇌ CPD-700 Night  (defaultCompartment Night)

2787. RXN-707 (reac_1109_Night)
   2 NADPH Night + CPD-700 Night ⇌ 2 NADP Night + CPD-706 Night  (defaultCompartment Night)

2788. RXN-6382-(NADP) (reac_1084_Night)
   WATER Night + NADP Night + CPD-6082 Night ⇌ NADPH Night + B-ALANINE Night  (defaultCompartment Night)

2789. RXN-711 (reac_1112_Night)
   NADPH Night + CPD-698 Night ⇌ CPD-709 Night + NADP Night  (defaultCompartment Night)

2790. RXN-7141 (reac_1114_Night)
   NADPH Night + OXYGEN-MOLECULE Night + CPD-3141 Night ⇌ CPD-6641 Night + WATER Night + NADP Night  (defaultCompartment Night)

2791. RXN-7183-(NADP) (reac_1119_Night)
   WATER Night + l-delta(1)-pyrroline_5-carboxylate Night + NADP Night ⇌ PROTON Night + NADPH Night + GLT Night  (defaultCompartment Night)

2792. RXN-2947 (reac_891_Night)
   GLT Night + INDOLE_ACETATE_AUXIN Night ⇌ INDOLE-3-ACETYL-GLU Night + WATER Night  (defaultCompartment Night)

2793. RXN-2202 (reac_869_Night)
   WATER Night + ACETYL-COA Night + CPD-479 Night ⇌ 2-2-METHYLTHIOETHYLMALIC-ACID Night + CO-A Night  (defaultCompartment Night)

2794. RXN-2203 (reac_870_Night)
   2-2-METHYLTHIOETHYLMALIC-ACID Night ⇌ 3-2-METHYLTHIOETHYLMALIC-ACID Night  (defaultCompartment Night)

2795. RXN-2204 (reac_871_Night)
   3-2-METHYLTHIOETHYLMALIC-ACID Night ⇌ 2-OXO-5-METHYLTHIOPENTANOIC-ACID Night + CARBON-DIOXIDE Night  (defaultCompartment Night)

2796. CO2_tx (CO2_tx_Night)
   x_CO2 Night ⇌ CARBON-DIOXIDE Night  (defaultCompartment Night)

2797. GALLATE-DECARBOXYLASE-RXN (reac_422_Night)
   CPD-183 Night ⇌ PYROGALLOL Night + CARBON-DIOXIDE Night  (defaultCompartment Night)

2798. GLUTACONYL-COA-DECARBOXYLASE-RXN (reac_455_Night)
   GLUTACONYL-COA Night ⇌ CARBON-DIOXIDE Night + CROTONYL-COA Night  (defaultCompartment Night)

2799. MALONYL-COA-DECARBOXYLASE-RXN (reac_606_Night)
   MALONYL-COA Night ⇌ ACETYL-COA Night + CARBON-DIOXIDE Night  (defaultCompartment Night)

2800. HYDROXYMETHYLGLUTARYL-COA-LYASE-RXN (reac_542_Night)
   3-HYDROXY-3-METHYL-GLUTARYL-COA Night ⇌ ACETYL-COA Night + 3-KETOBUTYRATE Night  (defaultCompartment Night)

2801. R7-RXN (reac_787_Night)
   CPD-20 Night + CO-A Night ⇌ CPD-650 Night + ACETYL-COA Night  (defaultCompartment Night)

2802. RXN-2006 (reac_861_Night)
   CO-A Night + OXOCINNAMOYL-COA Night ⇌ BENZOYLCOA Night + ACETYL-COA Night  (defaultCompartment Night)

2803. RXN-2008 (reac_863_Night)
   0.5 OXYGEN-MOLECULE Night + BENZOYLCOA Night ⇌ SALICYLOYL-COA Night  (defaultCompartment Night)

2804. RXN-904 (reac_1359_Night)
   BENZOYLSUCCINYL-COA Night + CO-A Night ⇌ SUC-COA Night + BENZOYLCOA Night  (defaultCompartment Night)

2805. TETHYDPICSUCC-RXN (reac_1590_Night)
   WATER Night + SUC-COA Night + DELTA{1}-PIPERIDEINE-2-6-DICARBOXYLATE Night ⇌ CO-A Night + N-SUCCINYL-2-AMINO-6-KETOPIMELATE Night  (defaultCompartment Night)

2806. SUCCINYLDIAMINOPIMTRANS-RXN (reac_1578_Night)
   n-succinylll-2,6-diaminopimelate Night + 2-KETOGLUTARATE Night ⇌ N-SUCCINYL-2-AMINO-6-KETOPIMELATE Night + GLT Night  (defaultCompartment Night)

2807. RXN-7183_1 (reac_1120_Night)
   NAD Night + l-delta(1)-pyrroline_5-carboxylate Night + 2 WATER Night ⇌ NADH Night + PROTON Night + GLT Night  (defaultCompartment Night)

2808. RXN-7183_2 (reac_1121_Night)
   2 WATER Night + l-delta(1)-pyrroline_5-carboxylate Night + NADP Night ⇌ PROTON Night + NADPH Night + GLT Night  (defaultCompartment Night)

2809. RXN-974 (reac_1365_Night)
   SER Night + 2-KETOGLUTARATE Night ⇌ GLT Night + OH-PYR Night  (defaultCompartment Night)

2810. RXN3O-127 (reac_1432_Night)
   NADPH Night + ALLYSINE Night + GLT Night ⇌ WATER Night + SACCHAROPINE Night + NADP Night  (defaultCompartment Night)

2811. RXN-7224 (reac_1126_Night)
   CPD-6646 Night + NADP Night ⇌ NADPH Night + CPD-6641 Night + PROTON Night  (defaultCompartment Night)

2812. RXN-7227 (reac_1129_Night)
   NADPH Night + CPD-6645 Night ⇌ NADP Night + KIEVITONE-CPD Night  (defaultCompartment Night)

2813. RXN-7580 (reac_1141_Night)
   ENT-KAUR-16-EN-19-AL Night + PROTON Night + NADPH Night + OXYGEN-MOLECULE Night ⇌ WATER Night + CPD1F-132 Night + NADP Night  (defaultCompartment Night)

2814. RXN-7619 (reac_1150_Night)
   NADPH Night + CPD-6228 Night + OXYGEN-MOLECULE Night ⇌ CPD1F-137 Night + CARBON-DIOXIDE Night + NADP Night  (defaultCompartment Night)

2815. RXN-7624 (reac_1151_Night)
   CPD1F-95 Night + NADPH Night + OXYGEN-MOLECULE Night ⇌ CPD1F-134 Night + CARBON-DIOXIDE Night + NADP Night  (defaultCompartment Night)

2816. RXN-7650 (reac_1156_Night)
   NADPH Night + NARINGENIN-CMPD Night + OXYGEN-MOLECULE Night ⇌ CPD-431 Night + 2 WATER Night + NADP Night  (defaultCompartment Night)

2817. RXN-7654 (reac_1157_Night)
   NADPH Night + OXYGEN-MOLECULE Night + CPD-3061 Night ⇌ CPD-6996 Night + WATER Night + NADP Night  (defaultCompartment Night)

2818. RXN-7655 (reac_1158_Night)
   CPD-6996 Night + NADPH Night + OXYGEN-MOLECULE Night ⇌ CPD-6997 Night + WATER Night + NADP Night  (defaultCompartment Night)

2819. RXN-7658 (reac_1161_Night)
   NADPH Night + GERANYLGERANYL-PP Night ⇌ CPD-7002 Night + NADP Night  (defaultCompartment Night)

2820. RXN-7659 (reac_1162_Night)
   NADPH Night + CPD-7002 Night ⇌ CPD-7003 Night + NADP Night  (defaultCompartment Night)

2821. RXN-7660 (reac_1163_Night)
   NADPH Night + CPD-7003 Night ⇌ NADP Night + PHYTYL-PYROPHOSPHATE Night  (defaultCompartment Night)

2822. RXN-7664 (reac_1165_Night)
   NADPH Night + CPD-7005 Night ⇌ CPD-7004 Night + NADP Night  (defaultCompartment Night)

2823. RXN-7665 (reac_1166_Night)
   NADPH Night + CPD-7004 Night ⇌ CPD-7006 Night + NADP Night  (defaultCompartment Night)

2824. RXN-7666 (reac_1167_Night)
   NADPH Night + CPD-7006 Night ⇌ NADP Night + CHLOROPHYLL-A Night  (defaultCompartment Night)

2825. RXN-7676 (reac_1169_Night)
   NADPH Night + CHLOROPHYLLIDE-A Night + OXYGEN-MOLECULE Night ⇌ CPD-7015 Night + WATER Night + NADP Night  (defaultCompartment Night)

2826. RXN-7677 (reac_1170_Night)
   NADPH Night + CPD-7015 Night + OXYGEN-MOLECULE Night ⇌ 2 WATER Night + CPD-7014 Night + NADP Night  (defaultCompartment Night)

2827. RXN-7678 (reac_1171_Night)
   CPD-7016 Night + NADPH Night + OXYGEN-MOLECULE Night ⇌ CHLOROPHYLL-B Night + NADP Night  (defaultCompartment Night)

2828. RXN-7679 (reac_1172_Night)
   NADPH Night + OXYGEN-MOLECULE Night + CHLOROPHYLL-A Night ⇌ NADP Night + CPD-7016 Night  (defaultCompartment Night)

2829. RXN-7712-(NADP) (reac_1185_Night)
   NADPH Night + CARBON-DIOXIDE Night + 2-KETOGLUTARATE Night ⇌ threo-d(s)-iso-citrate Night + NADP Night  (defaultCompartment Night)

2830. RXN-773 (reac_1186_Night)
   CPD-710 Night + NADPH Night + OXYGEN-MOLECULE Night ⇌ WATER Night + CPD-712 Night + NADP Night  (defaultCompartment Night)

2831. RXN-7750 (reac_1191_Night)
   CPD-431 Night + NADPH Night + OXYGEN-MOLECULE Night ⇌ WATER Night + CPD-3161 Night + NADP Night  (defaultCompartment Night)

2832. RXN-7782 (reac_1199_Night)
   DIHYDROKAEMPFEROL-CMPD Night + 2 NADPH Night + 2 OXYGEN-MOLECULE Night ⇌ CPD-7087 Night + 2 WATER Night + 2 NADP Night  (defaultCompartment Night)

2833. RXN-7784 (reac_1200_Night)
   NADPH Night + CPD-7087 Night ⇌ CPD-7088 Night + NADP Night  (defaultCompartment Night)

2834. RXN-7875 (reac_1218_Night)
   NADPH Night + CHOLESTEROL Night + OXYGEN-MOLECULE Night ⇌ CPD-7189 Night + WATER Night + NADP Night  (defaultCompartment Night)

2835. RXN-7876 (reac_1219_Night)
   CPD-4143 Night + NADPH Night + OXYGEN-MOLECULE Night ⇌ CPD-7190 Night + WATER Night + NADP Night  (defaultCompartment Night)

2836. RXN-7877 (reac_1220_Night)
   CPD-4127 Night + NADPH Night + OXYGEN-MOLECULE Night ⇌ CPD-7191 Night + WATER Night + NADP Night  (defaultCompartment Night)

2837. RXN-7878 (reac_1221_Night)
   CPD-7193 Night + NADPH Night + OXYGEN-MOLECULE Night ⇌ CPD-7192 Night + WATER Night + NADP Night  (defaultCompartment Night)

2838. RXN-7921 (reac_1223_Night)
   CPD-6994 Night + NADPH Night + OXYGEN-MOLECULE Night ⇌ CPD-7214 Night + WATER Night + NADP Night  (defaultCompartment Night)

2839. RXN-7968-(NADP) (reac_1226_Night)
   NADP Night + SHIKIMATE Night ⇌ NADPH Night + 3-DEHYDRO-SHIKIMATE Night + PROTON Night  (defaultCompartment Night)

2840. RXN-7978-(NADP) (reac_1228_Night)
   CPD1F-130 Night + PROTON Night + NADPH Night + OXYGEN-MOLECULE Night ⇌ WATER Night + CPD1F-131 Night + NADP Night  (defaultCompartment Night)

2841. RXN-7979-(NADP) (reac_1230_Night)
   CPD1F-131 Night + PROTON Night + NADPH Night + OXYGEN-MOLECULE Night ⇌ WATER Night + CPD1F-133 Night + NADP Night  (defaultCompartment Night)

2842. RXN-8352 (reac_1298_Night)
   CPD-8134 Night + NADP Night ⇌ CPD-4161 Night + NADPH Night  (defaultCompartment Night)

2843. RXN-8383 (reac_1311_Night)
   CPD-8192 Night + NADPH Night + OXYGEN-MOLECULE Night ⇌ CPD-8191 Night + WATER Night + NADP Night  (defaultCompartment Night)

2844. RXN-8387 (reac_1313_Night)
   NADPH Night + WATER Night + PHYTOALEXIN-CMPD Night ⇌ NADP Night + BERGAPTOL Night  (defaultCompartment Night)

2845. RXN-924-(NADP) (reac_1361_Night)
   4 E- Night + 2 NADP Night + 2 PROTON Night ⇌ 2 NADPH Night  (defaultCompartment Night)

2846. RXN0-2145 (reac_1371_Night)
   NADPH Night + TRANS-DELTA3-CIS-DELTA5-DODECENOYL-ACP Night ⇌ CIS-DELTA5-DODECENOYL-ACP Night + NADP Night  (defaultCompartment Night)

2847. RXN0-884-(NADP) (reac_1398_Night)
   HYDROXY-METHYL-BUTENYL-DIP Night + PROTON Night + NADPH Night ⇌ WATER Night + CPD-4211 Night + NADP Night  (defaultCompartment Night)

2848. RXN1F-10 (reac_1401_Night)
   NADPH Night + MONO-VINYL-PROTOCHLOROPHYLLIDE-A Night ⇌ NADP Night + CHLOROPHYLLIDE-A Night  (defaultCompartment Night)

2849. RXN1F-160 (reac_1410_Night)
   CPD1F-136 Night + PROTON Night + NADPH Night + OXYGEN-MOLECULE Night ⇌ CPD1F-138 Night + 2 WATER Night + NADP Night  (defaultCompartment Night)

2850. RXN1F-161 (reac_1411_Night)
   CPD1F-138 Night + NADPH Night + OXYGEN-MOLECULE Night ⇌ WATER Night + CPD1F-95 Night + NADP Night  (defaultCompartment Night)

2851. RXN1F-72 (reac_1425_Night)
   NADPH Night + PROTON Night + DIVINYL-PROTOCHLOROPHYLLIDE-A Night ⇌ NADP Night + MONO-VINYL-PROTOCHLOROPHYLLIDE-A Night  (defaultCompartment Night)

2852. RXN3O-130 (reac_1433_Night)
   LANOSTEROL Night + PROTON Night + NADPH Night + OXYGEN-MOLECULE Night ⇌ FORMATE Night + NADP Night + 44-DIMETHYL-CHOLESTA-812-24-TRIENOL Night  (defaultCompartment Night)

2853. RXN66-13 (reac_1468_Night)
   CPD-8608 Night + NADPH Night + OXYGEN-MOLECULE Night ⇌ CPD-8609 Night + WATER Night + FORMATE Night + NADP Night  (defaultCompartment Night)

2854. RXN66-305 (reac_1517_Night)
   CPD-4573 Night + NADPH Night + OXYGEN-MOLECULE Night ⇌ WATER Night + FORMATE Night + NADP Night + 44-DIMETHYL-CHOLESTA-812-24-TRIENOL Night  (defaultCompartment Night)

2855. S-FORMYLGLUTATHIONE-HYDROLASE-RXN (reac_1551_Night)
   WATER Night + CPD-548 Night ⇌ FORMATE Night + GLUTATHIONE Night  (defaultCompartment Night)

2856. RXN-2961 (reac_893_Night)
   S-HYDROXYMETHYLGLUTATHIONE Night ⇌ GLUTATHIONE Night + FORMALDEHYDE Night  (defaultCompartment Night)

2857. R10-RXN (reac_750_Night)
   RIBULOSE-5P Night + FORMALDEHYDE Night ⇌ CPD-26 Night  (defaultCompartment Night)

2858. RXN66-101 (reac_1464_Night)
   NICOTINE Night + WATER Night ⇌ CPD-2748 Night + FORMALDEHYDE Night  (defaultCompartment Night)

2859. SARCOX-RXN (reac_1554_Night)
   SARCOSINE Night + WATER Night + OXYGEN-MOLECULE Night ⇌ GLY Night + FORMALDEHYDE Night + HYDROGEN-PEROXIDE Night  (defaultCompartment Night)

2860. GLY_tx (GLY_tx_Night)
   x_GLY Night ⇌ GLY Night  (defaultCompartment Night)

2861. RXN-6622 (reac_1103_Night)
   CYS-GLY Night + WATER Night ⇌ CYS Night + GLY Night  (defaultCompartment Night)

2862. CYSTEINE-DIOXYGENASE-RXN (reac_324_Night)
   CYS Night + OXYGEN-MOLECULE Night ⇌ 3-SULFINOALANINE Night  (defaultCompartment Night)

2863. CYS_tx (CYS_tx_Night)
   x_CYS Night ⇌ CYS Night  (defaultCompartment Night)

2864. RXN66-185 (reac_1493_Night)
   CPD-3486 Night + GLY Night ⇌ CPD-3487 Night + WATER Night  (defaultCompartment Night)

2865. RXN-2981 (reac_896_Night)
   WATER Night + INDOLE-3-ACETYL-ALA Night ⇌ L-ALPHA-ALANINE Night + INDOLE_ACETATE_AUXIN Night  (defaultCompartment Night)

2866. RXN-2982 (reac_897_Night)
   WATER Night + INDOLE-3-ACETYL-LEU Night ⇌ LEU Night + INDOLE_ACETATE_AUXIN Night  (defaultCompartment Night)

2867. RXN-5421 (reac_1032_Night)
   0.5 OXYGEN-MOLECULE Night + INDOLE_ACETATE_AUXIN Night ⇌ INDOLE-3-GLYCOLATE Night  (defaultCompartment Night)

2868. RXN-5441 (reac_1036_Night)
   INDOLE-3-GLYCOLATE Night ⇌ INDOLE-3-GLYOXYLATE Night  (defaultCompartment Night)

2869. LEU_tx (LEU_tx_Night)
   x_LEU Night ⇌ LEU Night  (defaultCompartment Night)

2870. ALA_tx (ALA_tx_Night)
   x_AALANINE Night ⇌ L-ALPHA-ALANINE Night  (defaultCompartment Night)

2871. UDP-NACMUR-ALA-LIG-RXN (reac_1637_Night)
   UDP-N-ACETYLMURAMATE Night + L-ALPHA-ALANINE Night + ATP Night ⇌ UDP-ACETYLMURAMOYL-ALA Night + ADP Night + Pi Night  (defaultCompartment Night)

2872. RXN-9 (reac_1357_Night)
   CARBAMOYL-P Night + L-CANALINE Night ⇌ Pi Night + O-UREIDOHOMOSERINE Night  (defaultCompartment Night)

2873. RXN0-5114 (reac_1382_Night)
   WATER Night + 3-P-SERINE Night ⇌ Pi Night + SER Night  (defaultCompartment Night)

2874. RXN0-5182 (reac_1385_Night)
   Pi Night + MALTOTETRAOSE Night ⇌ GLC-1-P Night + MALTOTRIOSE Night  (defaultCompartment Night)

2875. GALACTURIDYLYLTRANS-RXN (reac_421_Night)
   UDP-GLUCOSE Night + GALACTOSE-1P Night ⇌ UDP-GALACTOSE Night + GLC-1-P Night  (defaultCompartment Night)

2876. PHOSPHOGLUCMUT-RXN (reac_702_Night)
   GLC-1-P Night ⇌ ALPHA-GLC-6-P Night  (defaultCompartment Night)

2877. GALPMUT-RXN (reac_423_Night)
   UDP-GALACTOSE Night ⇌ UDP-D-GALACTO-14-FURANOSE Night  (defaultCompartment Night)

2878. UDPGLUCEPIM-RXN (reac_1641_Night)
   UDP-GLUCOSE Night ⇌ UDP-GALACTOSE Night  (defaultCompartment Night)

2879. UTPHEXPURIDYLYLTRANS-RXN (reac_1659_Night)
   GALACTOSE-1P Night + UTP Night ⇌ UDP-GALACTOSE Night + PPI Night  (defaultCompartment Night)

2880. R223-RXN (reac_762_Night)
   CPD-195 Night + ATP Night + CO-A Night ⇌ OCTANOYL-COA Night + PPI Night + AMP Night  (defaultCompartment Night)

2881. R545-RXN (reac_780_Night)
   CPD-866 Night + ATP Night + CO-A Night ⇌ CPD-867 Night + PPI Night + AMP Night  (defaultCompartment Night)

2882. RXN-10 (reac_802_Night)
   O-UREIDOHOMOSERINE Night + L-ASPARTATE Night + ATP Night ⇌ CANAVANINOSUCCINATE Night + PPI Night + AMP Night  (defaultCompartment Night)

2883. RXN-1105 (reac_812_Night)
   ATP Night + CO-A Night + FERULIC-ACID Night ⇌ PPI Night + FERULOYL-COA Night + AMP Night  (defaultCompartment Night)

2884. RXN-1122 (reac_815_Night)
   ATP Night + CO-A Night + 5-HYDROXY-FERULIC-ACID Night ⇌ 5-HYDROXY-FERULOYL-COA Night + PPI Night + AMP Night  (defaultCompartment Night)

2885. RXN-1126 (reac_817_Night)
   CAFFEATE Night + ATP Night + CO-A Night ⇌ CAFFEOYL-COA Night + PPI Night + AMP Night  (defaultCompartment Night)

2886. RXN-2541 (reac_873_Night)
   PHYTYL-PYROPHOSPHATE Night + HOMOGENTISATE Night ⇌ MPBQ Night + PPI Night + CARBON-DIOXIDE Night  (defaultCompartment Night)

2887. RXN-2561 (reac_876_Night)
   MPBQ Night ⇌ DELTA-TOCOPHEROL Night  (defaultCompartment Night)

2888. RXN-2761 (reac_884_Night)
   SOLANYL-PYROPHOSPHATE Night + HOMOGENTISATE Night ⇌ 2-METHYL-6-SOLANYL-14-BENZOQUINONE Night + PPI Night + CARBON-DIOXIDE Night  (defaultCompartment Night)

2889. RXN-4303 (reac_943_Night)
   CPD-4211 Night + ATP Night ⇌ CPD-4201 Night + PPI Night  (defaultCompartment Night)

2890. RXN-4305 (reac_945_Night)
   CPD-4211 Night + ADP Night ⇌ CPD-4203 Night + PPI Night  (defaultCompartment Night)

2891. RXN-4307 (reac_947_Night)
   CPD-4211 Night + AMP Night ⇌ CPD-4205 Night + PPI Night  (defaultCompartment Night)

2892. RXN-4781 (reac_989_Night)
   FARNESYL-PP Night ⇌ CPD-4664 Night + PPI Night  (defaultCompartment Night)

2893. RXN-4884 (reac_995_Night)
   ENT-COPALYL-DIPHOSPHATE Night ⇌ CPD-4753 Night + PPI Night  (defaultCompartment Night)

2894. RXN-5101 (reac_998_Night)
   WATER Night + GERANYL-PP Night ⇌ CPD-4887 Night + PPI Night  (defaultCompartment Night)

2895. RXN-5103 (reac_1000_Night)
   GERANYL-PP Night ⇌ CPD-4893 Night + PPI Night  (defaultCompartment Night)

2896. RXN-5106 (reac_1001_Night)
   GERANYL-PP Night ⇌ CPD-4892 Night + PPI Night  (defaultCompartment Night)

2897. RXN-5107 (reac_1002_Night)
   GERANYL-PP Night ⇌ CPD-4891 Night + PPI Night  (defaultCompartment Night)

2898. RXN-5108 (reac_1003_Night)
   GERANYL-PP Night ⇌ CPD-4890 Night + PPI Night  (defaultCompartment Night)

2899. RXN-5109 (reac_1004_Night)
   GERANYL-PP Night ⇌ CPD-4889 Night + PPI Night  (defaultCompartment Night)

2900. RXN-5110 (reac_1005_Night)
   GERANYL-PP Night ⇌ CPD-4888 Night + PPI Night  (defaultCompartment Night)

2901. RXN-5121 (reac_1006_Night)
   GERANYL-PP Night ⇌ CPD-4902 Night + PPI Night  (defaultCompartment Night)

2902. RXN-5123 (reac_1007_Night)
   GERANYL-PP Night ⇌ CPD-4903 Night + PPI Night  (defaultCompartment Night)